Sulfur metabolism in Haemophilus parahaemolyticus G321
Subsystem of AGORA2 Haemophilus parahaemolyticus G321, a genome-scale metabolic model of Haemophilus parahaemolyticus G321, version 2.01. It holds 3 reactions and 3 genes.
Reactions are grouped by the subsystem they have in other AGORA2 strains.

1. sulfite reductase (NADPH2), EC 1.8.2.2
   3 H2O + Hydrogen sulfide + 3 NADP+ <=> 5 H+ + 3 NADPH + Sulfite  (cytoplasm)
   Genes: BN1185_RS08390 and unknown gene

2. Thiosulfate Sulfurtransferase, EC 2.8.1.1
   hydrogen cyanide + thiosulfate(2-) <=> H+ + Sulfite + thiocyanate  (cytoplasm)
   Genes: BN1185_RS02755

3. Thioredoxin reductase (EC 1.8.1.9)
   H+ + NADPH + Oxidized thioredoxin <=> NADP+ + Reduced thioredoxin  (cytoplasm)
   Genes: BN1185_RS02745

Genes: BN1185_RS08390, BN1185_RS02755, BN1185_RS02745